Generic genome-scale metabolic model of Homo sapiens (QuantitativeBiology/ai-hackathon-humangem): Vitamin B6 metabolism
Organism: Homo sapiens
11 reactions and 7 genes.

1. pyridoxal-5'-phosphate phosphohydrolase, EC 3.1.3.74
   H2O + pyridoxal-phosphate → Pi + pyridoxal  (cytosol)
   Genes: SH3BP1 or PHOSPHO2 or KLHL23 or PDXP
   Evidence: PMID 1322411, 14522954

2. ATP:pyridoxal 5'-phosphotransferase, EC 2.7.1.35
   ATP + pyridoxal → ADP + H+ + pyridoxal-phosphate  (cytosol)
   Genes: PDXK
   Evidence: PMID 6088736

3. pyridoxine:oxygen oxidoreductase (deaminating), EC 1.1.3.12, 1.4.3.5
   H2O2 + pyridoxal ⇌ O2 + pyridoxine  (cytosol)
   Genes: PNPO
   Evidence: PMID 6088736, 9601034

4. ATP:pyridoxine 5'-phosphotransferase, EC 2.7.1.35
   ATP + pyridoxine → ADP + H+ + pyridoxine-phosphate  (cytosol)
   Genes: PDXK
   Evidence: PMID 6088736

5. pyridoxine 5'-phosphate:oxygen oxidoreductase, EC 1.4.3.5
   O2 + pyridoxine-phosphate → H2O2 + pyridoxal-phosphate  (cytosol)
   Genes: PNPO
   Evidence: PMID 6088736, 9601034

6. pyridoxine-5'-phosphate phosphohydrolase, EC 3.1.3.74
   H2O + pyridoxine-phosphate → Pi + pyridoxine  (cytosol)
   Genes: PHOSPHO2 or PDXP

7. pyridoxal:oxygen 4-oxidoreductase, EC 1.2.3.1
   H2O + O2 + pyridoxal → 4-pyridoxate + H2O2  (cytosol)
   Genes: AOX1

8. ATP:pyridoxal 5'-phosphotransferase, EC 2.7.1.35
   ATP + pyridoxamine → ADP + H+ + pyridoxamine-phosphate  (cytosol)
   Genes: PDXK
   Evidence: PMID 6088736

9. pyridoxamine-5'-phosphate:oxygen oxidoreductase (deaminating), EC 1.4.3.5
   H2O + O2 + pyridoxamine-phosphate → H+ + H2O2 + NH3 + pyridoxal-phosphate  (cytosol)
   Genes: PNPO
   Evidence: PMID 6088736, 9601034

10. pyridoxamine-5'-phosphate phosphohydrolase, EC 3.1.3.74
   H2O + pyridoxamine-phosphate → Pi + pyridoxamine  (cytosol)
   Genes: PHOSPHO2 or PDXP

11. pyridoxamine:oxygen oxidoreductase (deaminating), EC 1.4.3.5
   H2O + O2 + pyridoxamine → H+ + H2O2 + NH3 + pyridoxal  (cytosol)
   Genes: PNPO
   Evidence: PMID 6088736, 9601034

Genes: SH3BP1, PHOSPHO2, KLHL23, PDXP, PDXK, PNPO, AOX1